One subsystem of Path2Models BMID000000142590, a genome-scale metabolic model of Corynebacterium pseudotuberculosis 31: 6 reactions and 8 genes.
The model assigns no subsystems; reactions are grouped by the KEGG pathway of their KEGG reaction, so a group may be only a fragment of its pathway. Arrows are two-way because the pipeline did not curate directions.

- H(+) + beta-D-glucose 6-phosphate(2-) + ADP ⇌ ATP + D-glucopyranose in the intracellular. ATP:D-glucose 6-phosphotransferase (EC 2.7.1.1, 2.7.1.2), encoded by Cp31_1436 or Cp31_2060. KEGG R00299.
- beta-D-glucose 6-phosphate(2-) ⇌ 1D-myo-inositol 3-phosphate(2-) in the intracellular. 1D-myo-inositol-3-phosphate lyase (isomerizing) (EC 5.5.1.4), encoded by Cp31_0079. KEGG R07324.
- H2O + 1D-myo-inositol 3-phosphate(2-) ⇌ myo-inositol + phosphate in the intracellular. 1D-myo-Inositol 3-phosphate phosphohydrolase (EC 3.1.3.25), encoded by Cp31_1217 or Cp31_1372. KEGG R01187.
- H2O + dTDP-4-dehydro-6-deoxy-alpha-D-glucose ⇌ dTDP-alpha-D-glucose in the intracellular. dTDPglucose 4,6-hydro-lyase (EC 4.2.1.46), encoded by Cp31_0242. KEGG R06513.
- H(+) + diphosphate(3-) + dTDP-alpha-D-glucose ⇌ H(+) + dTTP(3-) + alpha-D-glucose 1-phosphate(2-) in the intracellular. dTTP:alpha-D-glucose-1-phosphate thymidylyltransferase (EC 2.7.7.24, 2.7.7.33), encoded by Cp31_0240. KEGG R02328.
- beta-D-glucose 6-phosphate(2-) ⇌ alpha-D-glucose 1-phosphate(2-) in the intracellular. alpha-D-Glucose 1-phosphate 1,6-phosphomutase (EC 5.4.2.2, 5.4.2.5), encoded by Cp31_1682. KEGG R08639.

Genes: Cp31_1436, Cp31_2060, Cp31_1217, Cp31_1372, Cp31_0079, Cp31_0242, Cp31_0240, Cp31_1682

Subsystem: Streptomycin biosynthesis